A KEGG organism pathway
Organism: Micavibrio aeruginosavorus EPB (Prokaryotes > Bacteria > Bdellovibrionota > Micavibrio)
The steps and any description are KEGG's general ones. This genome's genes are matched to them by orthology.
Only part of this genome's gene assignments is listed here.

## Reaction sequence 1
1. Phosphoenolpyruvate + D-Erythrose 4-phosphate => 2-Dehydro-3-deoxy-D-arabino-heptonate 7-phosphate. Phosphoenolpyruvate + D-Erythrose 4-phosphate + H2O <=> 2-Dehydro-3-deoxy-D-arabino-heptonate 7-phosphate + Orthophosphate (R01826, EC 2.5.1.54). Catalysed by 3-deoxy-7-phosphoheptulonate synthase: A11S_1494.
2. 2-Dehydro-3-deoxy-D-arabino-heptonate 7-phosphate => 3-Dehydroquinate. 2-Dehydro-3-deoxy-D-arabino-heptonate 7-phosphate <=> 3-Dehydroquinate + Orthophosphate (R03083, EC 4.2.3.4). Catalysed by 3-dehydroquinate synthase: A11S_1393.
3. 3-Dehydroquinate <=> 3-Dehydroshikimate. 3-Dehydroquinate <=> 3-Dehydroshikimate + H2O (R03084, EC 4.2.1.10). Catalysed by 3-dehydroquinate dehydratase II: A11S_2215.
4. 3-Dehydroshikimate <=> Shikimate. Shikimate + NADP+ <=> 3-Dehydroshikimate + NADPH + H+ (R02413, EC 1.1.1.25). Catalysed by shikimate dehydrogenase: A11S_2408.
5. Shikimate => Shikimate 3-phosphate. ATP + Shikimate <=> ADP + Shikimate 3-phosphate (R02412, EC 2.7.1.71). Catalysed by shikimate kinase: A11S_1394.
6. Shikimate 3-phosphate <=> 5-O-(1-Carboxyvinyl)-3-phosphoshikimate. Phosphoenolpyruvate + Shikimate 3-phosphate <=> Orthophosphate + 5-O-(1-Carboxyvinyl)-3-phosphoshikimate (R03460, EC 2.5.1.19). Catalysed by 3-phosphoshikimate 1-carboxyvinyltransferase: A11S_149.
7. 5-O-(1-Carboxyvinyl)-3-phosphoshikimate => Chorismate. 5-O-(1-Carboxyvinyl)-3-phosphoshikimate <=> Chorismate + Orthophosphate (R01714, EC 4.2.3.5). Catalysed by chorismate synthase: A11S_713.

## Further reactions
* Prephenate => Phenylpyruvate. Prephenate <=> Phenylpyruvate + H2O + CO2 (R01373, EC 4.2.1.51). Catalysed by prephenate dehydratase: A11S_1529.
* Phenylpyruvate <=> L-Phenylalanine. L-Phenylalanine + 2-Oxoglutarate <=> Phenylpyruvate + L-Glutamate (R00694, EC 2.6.1.1). Catalysed by aspartate aminotransferase: A11S_1528, A11S_229.
* 3-(4-Hydroxyphenyl)pyruvate <=> L-Tyrosine. L-Tyrosine + 2-Oxoglutarate <=> 3-(4-Hydroxyphenyl)pyruvate + L-Glutamate (R00734, EC 2.6.1.1). Catalysed by aspartate aminotransferase: A11S_1528, A11S_229.
* L-Arogenate => L-Phenylalanine. L-Arogenate <=> L-Phenylalanine + H2O + CO2 (R00691, EC 4.2.1.51). Catalysed by prephenate dehydratase: A11S_1529.
* L-Phenylalanine => L-Tyrosine. Tetrahydrobiopterin + L-Phenylalanine + Oxygen <=> Dihydrobiopterin + L-Tyrosine + H2O (R01795, EC 1.14.16.1). Catalysed by phenylalanine-4-hydroxylase: A11S_269.

This pathway is Phenylalanine, tyrosine and tryptophan biosynthesis - Micavibrio aeruginosavorus EPB.
KEGG pathway man00400
Class: Metabolism > Amino acid metabolism

## Modules complete in this genome
* Shikimate pathway, phosphoenolpyruvate + erythrose-4P => chorismate (M00022)
